output_pathwaytools_HS (PaulineGHG/aucomana): allantoin degradation IV (anaerobic)
Organism: an organism or community that the file does not name
4 reactions and 5 genes.

1. ureidoglycolate dehydrogenase
   (S)-ureidoglycolate + NAD(P)+ => N-carbamoyl-2-oxoglycine + NAD(P)H + H+  (cytosol)
   Genes: CP000802_1_0591

2. carbamate kinase arcC homolog
   carbamate + ATP <=> carbamoyl phosphate + ADP  (cytosol)
   Genes: (CP000802_1_0035) or (CP000802_1_3029) or (CP000802_1_0595) or (CP000802_1_0036)

3. cyanase
   carbamate + 2 H+ => CO2 + ammonium  (cytosol)

4. ureidoglycolate dehydrogenase
   (S)-ureidoglycolate + NAD+ => N-carbamoyl-2-oxoglycine + NADH + H+  (cytosol)
   Genes: CP000802_1_0591

Genes: CP000802_1_0591, CP000802_1_0035, CP000802_1_3029, CP000802_1_0595, CP000802_1_0036